940296.3 (emmamglass/PATHGENN): Streptomycin biosynthesis
Organism: Neisseria gonorrhoeae TCDC-NG08107
6 reactions and 8 genes.
The model file names no subsystems; reactions are grouped by the subsystem or pathway that their identifiers have in BiGG, VMH, KEGG or MetaCyc, so a group may be only a fragment of its pathway.
Gene identifiers with a prefix, such as pkt:AT984_10380, appear to be sequence matches in KEGG and can belong to other species.

- ATP + D-Glucose ⇌ D-glucose-6-phosphate + ADP + H+ in the cytosol. Hexokinase (EC 2.7.1.1, 2.7.1.2), encoded by pkt:AT984_10380 or ngk:NGK_1172.
- Inositol 3-phosphate + H2O → Phosphate + L-Inositol in the cytosol. Myo-Inositol-1(Or 4)-Monophosphatase (EC 3.1.3.25), encoded by ngo:NGO2161 or ngo:NGO0671.
- Glucose-1-phosphate + TTP ⇌ PPi + dTDPglucose in the cytosol. Dttp:Alpha-D-Glucose-1-Phosphate Thymidylyltransferase (EC 2.7.7.24), encoded by ngk:NGK_2361.
- dTDPglucose → dTDP-4-oxo-6-deoxy-D-glucose + H2O in the cytosol. Dtdp-Glucose 4,6-Dehydratase (EC 4.2.1.46), encoded by ngo:NGO1897.
- dTDP-4-oxo-6-deoxy-D-glucose ⇌ dTDP-4-oxo-L-rhamnose in the cytosol. dTDP-4-dehydro-6-deoxy-D-glucose 3,5-epimerase (EC 5.1.3.13), encoded by ngo:NGO1898a.
- dTDP-4-oxo-L-rhamnose + NADPH + H+ ⇌ dTDP-rhamnose + NADP in the cytosol. Dtdp-4-Dehydrorhamnose Reductase (EC 1.1.1.133), encoded by ngo:NGO0332.